Urea cycle in Enterobacter cloacae EcWSU1
Subsystem of AGORA2 Enterobacter cloacae EcWSU1, a genome-scale metabolic model of Enterobacter cloacae EcWSU1, version 2.01. It holds 7 reactions and 11 genes.

1. N-acetylglutamate synthase, EC 2.3.1.1
   Acetyl-CoA + L-glutamate => N-acetyl-L-glutamate(2-) + CoA + H+  (cytosol)
   Genes: 1045856.3.3525_1.peg

2. Acetylornithine deacetylase, reversible, EC 3.5.1.14, 3.5.1.16
   N(2)-acetyl-L-ornithine + H2O <=> Acetate + Ornithine  (cytosol)
   Genes: 1045856.3.1727_10.peg or 1045856.3.4048_8.peg or 1045856.3.4124_14.peg

3. ornithine carbamoyltransferase, EC 2.1.3.3
   Carbamoyl phosphate + Ornithine <=> L-citrulline + H+ + phosphate  (cytosol)
   Genes: 1045856.3.459_21.peg or 1045856.3.468_21.peg

4. Ornithine Decarboxylase, EC 4.1.1.17
   H+ + Ornithine => CO2 + Putrescine  (cytosol)
   Genes: (g.23417.CDS.1502 or g.23417.CDS.3400) or g.23417.CDS.3202

5. Spermidine Synthase, EC 2.5.1.16
   S-Adenosylmethioninamine + Putrescine => 5-Methylthioadenosine + H+ + Spermidine  (cytosol)
   Genes: g.23417.CDS.8

6. N-acetyl-g-glutamyl-phosphate reductase, EC 1.2.1.38
   2-acetamido-5-oxopentanoate + NADP+ + phosphate <=> N-acetyl-L-gamma-glutamyl phosphate(3-) + H+ + NADPH  (cytosol)
   Genes: 1045856.3.4297_5.peg

7. L-Glutamate 5-Semialdehyde Dehydratase (Spontaneous)
   L-Glutamate 5-semialdehyde => 1-Pyrroline-5-carboxylate + H2O + H+  (cytosol)